# Cobalamin transport and metabolism - Escherichia sp. F1
KEGG pathway esf04980
Organism: Escherichia sp. F1 (Prokaryotes > Bacteria > Enterobacteria > Escherichia)
Projected from a reference pathway through KEGG orthologs, so not all of it need apply to this organism.
Only part of this genome's gene assignments is listed here.
Class: Organismal Systems > Digestive system

Interactions and regulation (reference wiring, genes placed by orthology):
- Key: -> activation, -| inhibition, => induced expression, =| repressed expression, --- binding, -+- dissociation, ..> indirect effect, -/- lost interaction, ... state change.
- Cobamide coenzyme -> scpA
- Cobamide coenzyme --- meaB
- meaB --- scpA

Genes:
- metH (ACK8NJ_22210): 5-methyltetrahydrofolate--homocysteine methyltransferase [K00548; EC 2.1.1.13]
- scpA (ACK8NJ_04325): methylmalonyl-CoA mutase [K01847; EC 5.4.99.2]
- meaB (ACK8NJ_04320): GTPase [K07588; EC 3.6.5.-]
